Benzoate degradation in Peptoniphilus lacrimalis (metagenomic species pangenome msp_1057c)
Subsystem of Gut microbiome atlas model msp_1057c, a genome-scale metabolic model of Peptoniphilus lacrimalis (metagenomic species pangenome msp_1057c). It holds 7 reactions.
The model file names no subsystems; reactions are grouped by the subsystem or pathway that their identifiers have in BiGG, VMH, KEGG or MetaCyc, so a group may be only a fragment of its pathway.

1. 4-Hydroxy-4-carboxymethyl-2-oxoglutarate pyruvate-lyase (rxn00255), EC 4.1.3.17
   4-Carboxy-4-hydroxy-2-oxoadipate -> Pyruvate + Oxaloacetate  (cytosol)

2. 4-Hydroxy-4-methyl-2-oxoglutarate pyruvate-lyase (rxn00004), EC 4.1.3.17
   2 Pyruvate -> Parapyruvate  (cytosol)

3. 4-hydroxybenzoate,NADPH:oxygen oxidoreductase (1-hydroxylating, (rxn00963), EC 1.14.13.64
   NADPH + O2 + 2 H+ + 4-Hydroxybenzoate -> H2O + NADP + CO2 + Quinol  (cytosol)

4. (S)-3-Hydroxybutanoyl-CoA:NADP+ oxidoreductase (rxn01452), EC 1.1.1.157
   NADPH + H+ + Acetoacetyl-CoA -> NADP + (S)-3-Hydroxybutyryl-CoA  (cytosol)

5. 2-hydroxymuconic semi-aldehyde (rxn01896), EC 3.7.1.9
   H2O + 2-Hydroxymuconic semialdehyde -> Formate + H+ + Oxopent-4-enoate  (cytosol)

6. 4-Carboxymethylbut-3-en-4-olide enol-lactonohydrolase (rxn02144), EC 3.1.1.24
   H2O + 3-oxoadipate-enol-lactone -> H+ + 3-Oxoadipate  (cytosol)

7. Glutaconyl-1-CoA carboxy-lyase (rxn02169), EC 4.1.1.70
   H+ + Glutaconyl-1-CoA -> CO2 + Crotonyl-CoA  (cytosol)